Protein export - Chlamydia trachomatis F/SW4
KEGG pathway cfs03060
Organism: Chlamydia trachomatis F/SW4 (Prokaryotes > Bacteria > Chlamydiota > Chlamydia)
Derived from the reference map by orthology, which does not show that the pathway is active here.
Class: Genetic Information Processing > Folding, sorting and degradation

Genes
  secY (FSW4_5201): protein translocase subunit [K03076]
  secE (FSW4_3231): protein translocase subunit [K03073]
  secG (FSW4_3571): preprotein translocase [K03075]
  secF (FSW4_4571): protein translocase (secFG fusion protein) [K12257]
  FSW4_7531: preprotein translocase [K03210]
  oxaA (FSW4_2531): inner membrane protein [K03217]
  secA (FSW4_7131): preprotein translocase subunit [K03070; EC 7.4.2.8]
  ffh (FSW4_0251): signal recognition particle, subunit FFH/SRP54 [K03106; EC 3.6.5.4]
  ftsY (FSW4_8351): Cell Division Protein [K03110]
  lepB (FSW4_0201): signal peptidase I [K03100; EC 3.4.21.89]
  lspA (FSW4_4141): lipoprotein signal peptidase [K03101; EC 3.4.23.36]
